Carbon fixation in photosynthetic organisms - Faecalibacterium duncaniae JCM 31915
KEGG pathway fdu00710
Organism: Faecalibacterium duncaniae JCM 31915 (Prokaryotes > Bacteria > Clostridia > Faecalibacterium)
Derived from the reference map by orthology, which does not show that the pathway is active here.
Class: Metabolism > Energy metabolism

Reductive pentose phosphate cycle (Calvin cycle) (module M00165, partly present):
1. CO2 + D-Ribulose 1,5-bisphosphate => 3-Phospho-D-glycerate. Reaction R00024. No gene is listed for this step.
2. 3-Phospho-D-glycerate => 3-Phospho-D-glyceroyl phosphate. ATP + 3-Phospho-D-glycerate <=> ADP + 3-Phospho-D-glyceroyl phosphate (R01512, EC 2.7.2.3). Catalysed by phosphoglycerate kinase: GXM22_10835.
3. 3-Phospho-D-glyceroyl phosphate => D-Glyceraldehyde 3-phosphate. D-Glyceraldehyde 3-phosphate + Orthophosphate + NAD+ <=> 3-Phospho-D-glyceroyl phosphate + NADH + H+ (R01061, EC 1.2.1.12). Catalysed by glyceraldehyde 3-phosphate dehydrogenase (phosphorylating): gap (GXM22_10935).
4. D-Glyceraldehyde 3-phosphate <=> Glycerone phosphate (R01015, EC 5.3.1.1). Catalysed by triosephosphate isomerase (TIM): GXM22_10830.
5. D-Glyceraldehyde 3-phosphate + Glycerone phosphate => D-Fructose 1,6-bisphosphate. D-Fructose 1,6-bisphosphate <=> Glycerone phosphate + D-Glyceraldehyde 3-phosphate (R01068, EC 4.1.2.13). Catalysed by fructose-bisphosphate aldolase, class II: fba (GXM22_12925).
6. D-Fructose 1,6-bisphosphate => D-Fructose 6-phosphate. D-Fructose 1,6-bisphosphate + H2O <=> D-Fructose 6-phosphate + Orthophosphate (R00762, EC 3.1.3.11). Catalysed by fructose-1,6-bisphosphatase III: GXM22_09295.
7. D-Fructose 6-phosphate + D-Glyceraldehyde 3-phosphate <=> D-Erythrose 4-phosphate + D-Xylulose 5-phosphate (R01067, EC 2.2.1.1). Catalysed by transketolase: GXM22_00915, GXM22_00920.
8. D-Erythrose 4-phosphate + Glycerone phosphate => Sedoheptulose 1,7-bisphosphate. Sedoheptulose 1,7-bisphosphate <=> Glycerone phosphate + D-Erythrose 4-phosphate (R01829, EC 4.1.2.13). Catalysed by fructose-bisphosphate aldolase, class II: fba.
9. From the product of step 7: D-Erythrose 4-phosphate + D-Fructose 6-phosphate => Sedoheptulose 7-phosphate + D-Glyceraldehyde 3-phosphate. Reaction R08575. No gene is listed for this step.
10. From the product of step 8: Sedoheptulose 1,7-bisphosphate => Sedoheptulose 7-phosphate. Reaction R01845. No gene is listed for this step.
11. Sedoheptulose 7-phosphate + D-Glyceraldehyde 3-phosphate <=> D-Ribose 5-phosphate + D-Xylulose 5-phosphate (R01641, EC 2.2.1.1). Catalysed by transketolase: GXM22_00915, GXM22_00920.
12. D-Ribose 5-phosphate <=> D-Ribulose 5-phosphate (R01056, EC 5.3.1.6). Catalysed by ribose 5-phosphate isomerase B: rpiB (GXM22_11450).
13. From the product of step 11: D-Xylulose 5-phosphate => D-Ribulose 5-phosphate. D-Ribulose 5-phosphate <=> D-Xylulose 5-phosphate (R01529, EC 5.1.3.1). Catalysed by ribulose-phosphate 3-epimerase: rpe (GXM22_14130).
14. D-Ribulose 5-phosphate => D-Ribulose 1,5-bisphosphate. Reaction R01523. No gene is listed for this step.

Further reactions:
- Pyruvate => Phosphoenolpyruvate. ATP + Pyruvate + Orthophosphate <=> AMP + Phosphoenolpyruvate + Diphosphate (R00206, EC 2.7.9.1). Catalysed by pyruvate, orthophosphate dikinase: GXM22_01295.
- Oxaloacetate => Phosphoenolpyruvate. ATP + Oxaloacetate <=> ADP + Phosphoenolpyruvate + CO2 (R00341, EC 4.1.1.49). Catalysed by phosphoenolpyruvate carboxykinase (ATP): pckA (GXM22_14630).
